Tyrosine metabolism in Kluyvera ascorbata ATCC 33433
Subsystem of Kluyvera_ascorbata_ATCC_33433 (opencobra/cobratoolbox), a genome-scale metabolic model of Kluyvera ascorbata ATCC 33433. It holds 16 reactions and 33 genes.

1. 3, 4-Dihydroxyphenylethyleneglycol:NAD+ Oxidoreductase, EC 1.1.1.1
   3,4-Dihydroxymandelaldehyde + H+ + NADH ⇌ 3,4-Dihydroxyphenylethyleneglycol + NAD+  (cytosol)
   Genes: g.241367.CDS.4096 or g.241367.CDS.3209 or g.241367.CDS.3105 or g.241367.CDS.648 or g.241367.CDS.4133 or g.241367.CDS.1804 or g.241367.CDS.2620 or g.241367.CDS.4413

2. 3-Hydroxy-L-Tyrosine Carboxy-Lyase, EC 4.1.1.28
   L-dopa + H+ → CO2 + dopaminium(1+)  (cytosol)
   Genes: g.241367.CDS.3802

3. 3-Hydroxyphenylacetate,NADH:oxygen oxidoreductase (3-hydroxylating)
   3-Hydroxyphenylacetate + H+ + NADH + O2 → (3,4-dihydroxyphenyl)acetate + H2O + NAD+  (cytosol)
   Genes: g.241367.CDS.3477

4. 3,4-dihydroxyphenylacetate 2,3-dioxygenase, EC 1.13.11.15
   (3,4-dihydroxyphenyl)acetate + O2 → 5-Carboxymethyl-2-hydroxymuconate semialdehyde + H+  (cytosol)
   Genes: g.241367.CDS.3267 or g.241367.CDS.3267

5. 4 carboxy 2 hydroxymuconate 6 semialdehyde dehydrogenase
   5-Carboxymethyl-2-hydroxymuconate semialdehyde + H2O + NAD+ → 5-Carboxymethyl-2-hydroxymuconate + 2 H+ + NADH  (cytosol)
   Genes: g.241367.CDS.3620

6. 5 carboxymethyl 2 hydroxymuconate delta isomerase
   5-Carboxymethyl-2-hydroxymuconate ⇌ 5-Carboxy-2-oxohept-3-enedioate  (cytosol)
   Genes: g.241367.CDS.3352

7. 5 carboxy 2 oxohept 3 enedioate decarboxylation
   5-Carboxy-2-oxohept-3-enedioate + H+ → 2-Hydroxyhepta-2-4-dienedioate + CO2  (cytosol)
   Genes: g.241367.CDS.3736

8. 2-hydroxyhepta-2,4-diene-1,7-dioate isomerase
   2-Hydroxyhepta-2-4-dienedioate ⇌ 2-Oxohept-3-ene-1,7-dioate  (cytosol)
   Genes: g.241367.CDS.3736

9. 2-oxo-hept-3-ene-1,7-dioate hydratase, EC 4.2.1.-
   2-Oxohept-3-ene-1,7-dioate + H2O → 2,4-Dihydroxyhept-2-enedioate  (cytosol)
   Genes: g.241367.CDS.4301

10. 4-hydroxyphenylacetate,nadh[c]:oxygen oxidoreductase (3-hydroxylating)
   4-hydroxyphenylacetate + H+ + NADH + O2 → (3,4-dihydroxyphenyl)acetate + H2O + NAD+  (cytosol)
   Genes: g.241367.CDS.3477

11. prephenate dehydrogenase, EC 1.3.1.12
   NAD+ + Prephenate → 3-(4-hydroxyphenyl)pyruvate + CO2 + NADH  (cytosol)
   Genes: g.241367.CDS.2321

12. 4-Hydroxyphenylpyruvate:Oxygen Oxidoreductase, EC 1.13.11.27
   3-(4-hydroxyphenyl)pyruvate + O2 → CO2 + homogentisate  (cytosol)
   Genes: (g.241367.CDS.3927 or g.241367.CDS.3133) or (g.241367.CDS.3927 or g.241367.CDS.3133)

13. Tyrosine Transaminase, EC 2.6.1.1, 2.6.1.5, 2.6.1.57
   2-Oxoglutarate + L-tyrosine ⇌ 3-(4-hydroxyphenyl)pyruvate + L-glutamate(1-)  (cytosol)
   Genes: (g.241367.CDS.2224 or g.241367.CDS.1359 or g.241367.CDS.4498 or g.241367.CDS.4076 or g.241367.CDS.1102 or g.241367.CDS.4021 or g.241367.CDS.681 or g.241367.CDS.109 or g.241367.CDS.19 or g.241367.CDS.3173 or g.241367.CDS.2546 or g.241367.CDS.1005) or g.241367.CDS.3956 or (g.241367.CDS.2202 and unknown gene)

14. PrephenateNADP+ oxidoreductase(decarboxylating), EC 1.3.1.13
   NADP+ + Prephenate → 3-(4-hydroxyphenyl)pyruvate + CO2 + NADPH  (cytosol)
   Genes: g.241367.CDS.2321

15. L-Tyrosine Carboxy-Lyase, EC 4.1.1.25, 4.1.1.28
   H+ + L-tyrosine → CO2 + tyraminium  (cytosol)
   Genes: g.241367.CDS.3802

16. Tyramine:Oxygen Oxidoreductase (Deaminating) (Flavin-Containing) (Cytosol), EC 1.4.3.21, 1.4.3.22, 1.4.3.4
   H2O + O2 + tyraminium → (4-hydroxyphenyl)acetaldehyde + Hydrogen peroxide + Ammonium  (cytosol)
   Genes: g.241367.CDS.4176